One carbon pool by folate in Shewanella oneidensis MR-1
Subsystem of Luo2022 - iLJ1162-genome-scale metabolic network Shewanella oneidensis MR-1 (matthew169169/aivc), a genome-scale metabolic model of Shewanella oneidensis MR-1. It holds 22 reactions and 8 genes.
The model file names no subsystems; reactions are grouped by the subsystem or pathway that their identifiers have in BiGG, VMH, KEGG or MetaCyc, so a group may be only a fragment of its pathway.

- NADP + Tetrahydrofolate -> NADPH + H+ + Dihydrofolate in the cytosol. 5,6,7,8-Tetrahydrofolate:NADP+ oxidoreductase (EC 1.5.1.3), encoded by G_SO_0772.
- NADPH + H+ + Dihydrofolate -> NADP + Tetrahydrofolate in the cytosol. 5_6_7_8_tetrahydrofolate_NADP_plus__oxidoreductase_c0 (reversible) (EC 1.5.1.3), encoded by G_SO_0772.
- NADP + Tetrahydrofolate -> NADPH + H+ + Dihydrofolate in the cytosol. 5,6,7,8-Tetrahydrofolate:NADP+ oxidoreductase (EC 1.5.1.3), encoded by G_SO_3646.
- NADPH + H+ + Dihydrofolate -> NADP + Tetrahydrofolate in the cytosol. 5_6_7_8_tetrahydrofolate_NADP_plus__oxidoreductase_c0 (reversible) (EC 1.5.1.3), encoded by G_SO_3646.
- ATP + Formate + Tetrahydrofolate -> ADP + Phosphate + 10-Formyltetrahydrofolate in the cytosol. Formate:tetrahydrofolate ligase (ADP-forming) (EC 6.3.4.3), encoded by G_SO_0560.
- H+ + 10-Formyltetrahydrofolate -> H2O + 5-10-Methenyltetrahydrofolate in the cytosol. 5_10_Methenyltetrahydrofolate_5_hydrolase_decyclizing_c0 (reversible) (EC 3.5.4.9), encoded by G_SO_0560.
- NADPH + 5-10-Methenyltetrahydrofolate -> NADP + 5-10-Methylenetetrahydrofolate in the cytosol. 5_10_methylenetetrahydrofolate_NADP_plus__oxidoreductase_c0 (reversible) (EC 1.5.1.5), encoded by G_SO_1792.
- NADP + 5-10-Methylenetetrahydrofolate -> NADPH + 5-10-Methenyltetrahydrofolate in the cytosol. 5,10-methylenetetrahydrofolate:NADP+ oxidoreductase (EC 1.5.1.5), encoded by G_SO_1792.
- H2O + 5-10-Methenyltetrahydrofolate -> H+ + 10-Formyltetrahydrofolate in the cytosol. 5,10-Methenyltetrahydrofolate 5-hydrolase(decyclizing) (EC 3.5.4.9), encoded by G_SO_0560.
- H+ + 10-Formyltetrahydrofolate -> H2O + 5-10-Methenyltetrahydrofolate in the cytosol. 5_10_Methenyltetrahydrofolate_5_hydrolase_decyclizing_c0 (reversible) (EC 3.5.4.9), encoded by G_SO_1792.
- H2O + 5-10-Methenyltetrahydrofolate -> H+ + 10-Formyltetrahydrofolate in the cytosol. 5,10-Methenyltetrahydrofolate 5-hydrolase(decyclizing) (EC 3.5.4.9), encoded by G_SO_1792.
- H2O + 5-10-Methenyltetrahydrofolate -> H+ + 5-Formyltetrahydrofolate in the cytosol. S Aminomethyldihydrolipoylprotein 6S tetrahydrofolate aminomethyltransferase ammonia forming (EC 2.1.2.10), encoded by G_SO_2761.
- ATP + 5-Formyltetrahydrofolate -> ADP + Phosphate + 5-10-Methenyltetrahydrofolate in the cytosol. 5-Formyltetrahydrofolate cyclo-ligase (ADP-forming) (EC 6.3.3.2), encoded by G_SO_0774.
- H2O + 5-10-Methenyltetrahydrofolate + GAR -> 2 H+ + Tetrahydrofolate + N-Formyl-GAR in the cytosol. rxn03005 (EC 2.1.2.2), encoded by G_SO_2761.
- H+ + Tetrahydrofolate + N-Formyl-L-glutamate -> L-Glutamate + 5-Formyltetrahydrofolate in the cytosol. 5_Formyltetrahydrofolate_L_glutamate_N_formiminotransferase_c0 (reversible) (EC 2.1.2.5), encoded by G_SO_0031.
- L-Glutamate + 5-Formyltetrahydrofolate -> H+ + Tetrahydrofolate + N-Formyl-L-glutamate in the cytosol. 5-Formyltetrahydrofolate:L-glutamate N-formiminotransferase (EC 2.1.2.5), encoded by G_SO_0031.
- NADPH + H+ + 5-10-Methylenetetrahydrofolate -> NADP + 5-Methyltetrahydrofolate in the cytosol. 5-methyltetrahydrofolate:NADP+ oxidoreductase (EC 1.5.1.20), encoded by G_SO_4054.
- NADH + H+ + 5-10-Methylenetetrahydrofolate -> NAD + 5-Methyltetrahydrofolate in the cytosol. 5-methyltetrahydrofolate:NAD+ oxidoreductase (EC 1.5.1.20), encoded by G_SO_4054.
- NADP + Dihydrofolate -> NADPH + H+ + Folate in the cytosol. Dihydrofolate:NADP+ oxidoreductase (EC 1.5.1.3), encoded by G_SO_0772.
- NADPH + H+ + Folate -> NADP + Dihydrofolate in the cytosol. dihydrofolate_NADP_plus__oxidoreductase_c0 (reversible) (EC 1.5.1.3), encoded by G_SO_0772.
- NADP + Dihydrofolate -> NADPH + H+ + Folate in the cytosol. Dihydrofolate:NADP+ oxidoreductase (EC 1.5.1.3), encoded by G_SO_3646.
- NADPH + H+ + Folate -> NADP + Dihydrofolate in the cytosol. dihydrofolate_NADP_plus__oxidoreductase_c0 (reversible) (EC 1.5.1.3), encoded by G_SO_3646.